Pentose phosphate pathway in Dorea sp. 5-2
Subsystem of 1235798.0 (lanl/friendlyNets), a genome-scale metabolic model of Dorea sp. 5-2. It holds 12 reactions and 19 genes.
The model file names no subsystems; reactions are grouped by the subsystem or pathway that their identifiers have in BiGG, VMH, KEGG or MetaCyc, so a group may be only a fragment of its pathway.

- ATP + D-Ribose -> ADP + H+ + ribose-5-phosphate in the cytosol. ATP:D-ribose 5-phosphotransferase (EC 2.7.1.15), encoded by EOS74597.1 or EOS80940.1.
- ribose-5-phosphate <-> D-Ribulose5-phosphate in the cytosol. D-ribose-5-phosphate aldose-ketose-isomerase (EC 5.3.1.6), encoded by EOS78378.1 or EOS78118.1.
- D-Ribulose5-phosphate <-> D-Xylulose5-phosphate in the cytosol. D-Ribulose-5-phosphate 3-epimerase (EC 5.1.3.1), encoded by EOS78712.1 or EOS81027.1.
- Glyceraldehyde3-phosphate + Sedoheptulose7-phosphate <-> ribose-5-phosphate + D-Xylulose5-phosphate in the cytosol. Sedoheptulose-7-phosphate:D-glyceraldehyde-3-phosphate glycolaldehyde transferase (EC 2.2.1.1), encoded by EOS72533.1 or EOS80216.1 or EOS80217.1 or EOS72532.1.
- ATP + ribose-5-phosphate <-> AMP + H+ + PRPP in the cytosol. ATP:D-ribose-5-phosphate diphosphotransferase (EC 2.7.6.1), encoded by EOS74579.1 or EOS81841.1.
- Ribose 1-phosphate <-> ribose-5-phosphate in the cytosol. D-Ribose 1,5-phosphomutase (EC 5.4.2.2, 5.4.2.7), encoded by EOS78304.1.
- 2-keto-3-deoxygluconate + ATP -> ADP + H+ + 2-Keto-3-deoxy-6-phosphogluconate in the cytosol. ATP:2-dehydro-3-deoxy-D-gluconate 6-phosphotransferase (EC 2.7.1.178, 2.7.1.45), encoded by EOS72656.1.
- 2-Keto-3-deoxy-6-phosphogluconate <-> Pyruvate + Glyceraldehyde3-phosphate in the cytosol. 2-dehydro-3-deoxy-D-gluconate-6-phosphate D-glyceraldehyde-3-phosphate-lyase (EC 4.1.2.-, 4.1.2.14), encoded by EOS81495.1.
- Glyceraldehyde3-phosphate + Sedoheptulose7-phosphate <-> D-fructose-6-phosphate + D-Erythrose4-phosphate in the cytosol. sedoheptulose-7-phosphate:D-glyceraldehyde-3-phosphate glyceronetransferase (EC 2.2.1.2), encoded by EOS72531.1.
- deoxyribose-5-phosphate <-> Acetaldehyde + Glyceraldehyde3-phosphate in the cytosol. 2-deoxy-D-ribose-5-phosphate acetaldehyde-lyase (D-glyceraldehyde-3-phosphate-forming) (EC 4.1.2.4), encoded by EOS81212.1 or EOS78306.1 or EOS78387.1.
- deoxyribose-1-phosphate <-> deoxyribose-5-phosphate in the cytosol. 2-Deoxy-D-ribose 1-phosphate 1,5-phosphomutase (EC 5.4.2.7), encoded by EOS78304.1.
- ADP + H+ + deoxyribose-5-phosphate <-> ATP + Thyminose in the cytosol. Deoxyribokinase (EC 2.7.1.15), encoded by EOS74597.1 or EOS80940.1.

Genes: EOS81495.1, EOS78378.1, EOS78118.1, EOS74597.1, EOS80940.1, EOS72656.1, EOS78712.1, EOS81027.1, EOS72531.1, EOS78304.1, EOS81212.1, EOS78306.1, EOS78387.1, EOS74579.1, EOS81841.1, EOS72533.1, EOS80216.1, EOS80217.1, EOS72532.1